Porphyrin and chlorophyll metabolism in Nocardia brasiliensis ATCC 700358
Subsystem of KBase model GCF_000250675.2, a genome-scale metabolic model of Nocardia brasiliensis ATCC 700358. It holds 36 reactions and 32 genes.
The model file names no subsystems; reactions are grouped by the subsystem or pathway that their identifiers have in BiGG, VMH, KEGG or MetaCyc, so a group may be only a fragment of its pathway.

1. Uroporphyrinogen I carboxy-lyase (rxn03384_c0), EC 4.1.1.37
   4 H+ + UroporphyrinogenI <-> 4 CO2 + CoproporphyrinogenI  (cytosol)
   Genes: O3I_RS29490

2. S-Adenosyl-L-methionine:precorrin-4 C20-methyltransferase (rxn02775_c0), EC 2.1.1.130
   S-Adenosyl-L-methionine + Precorrin 2 <-> S-Adenosyl-homocysteine + H+ + Precorrin 3A  (cytosol)
   Genes: O3I_RS26810

3. Precorrin 5 <=> Precorrin 6X (rxn03534_c0), EC 2.1.1.152
   H2O + S-Adenosyl-L-methionine + Precorrin 5 <-> S-Adenosyl-homocysteine + Acetate + 2 H+ + Precorrin 6A  (cytosol)
   Genes: O3I_RS37940

4. cobalt-precorrin-4 methyltransferase (rxn04048_c0), EC 2.1.1.133
   S-Adenosyl-L-methionine + Cobalt-precorrin 4 <-> S-Adenosyl-homocysteine + H+ + Cobalt-precorrin 5  (cytosol)
   Genes: O3I_RS38055

5. S-adenosyl-L-methionine:precorrin-4 C11 methyltransferase (rxn03514_c0), EC 2.1.1.133
   S-Adenosyl-L-methionine + Precorrin 4 <-> S-Adenosyl-homocysteine + H+ + Precorrin 5  (cytosol)
   Genes: O3I_RS38055

6. S-Adenosyl-L-methionine:precorrin-3B C17-methyltransferase (rxn03513_c0), EC 2.1.1.131
   S-Adenosyl-L-methionine + Precorrin 3B <-> S-Adenosyl-homocysteine + 2 H+ + Precorrin 4  (cytosol)
   Genes: O3I_RS26810

7. precorrin-3B C17-methyltransferase (rxn04047_c0), EC 2.1.1.131
   S-Adenosyl-L-methionine + Cobalt-precorrin 3 <-> S-Adenosyl-homocysteine + Cobalt-precorrin 4  (cytosol)
   Genes: O3I_RS26810

8. 5-aminolevulinate hydro-lyase (adding 5-aminolevulinate and cyclizing; porphobilinogen-forming) (rxn00029_c0), EC 4.2.1.24
   2 5-Aminolevulinate -> 2 H2O + H+ + Porphobilinogen  (cytosol)
   Genes: O3I_RS38945

9. porphobilinogen:(4-[2-carboxyethyl]-3-[carboxymethyl]pyrrol-2-yl)methyltransferase (hydrolysing) (rxn00060_c0), EC 2.5.1.61, 4.3.1.8
   H2O + 4 Porphobilinogen -> 4 NH3 + Hydroxymethylbilane  (cytosol)
   Genes: O3I_RS38970 and O3I_RS17790

10. Hydroxymethylbilane hydro-lyase(cyclizing) (rxn02264_c0), EC 4.2.1.75
   Hydroxymethylbilane <-> H2O + UroporphyrinogenIII  (cytosol)
   Genes: O3I_RS38965

11. Uroporphyrinogen-III carboxy-lyase (rxn02288_c0), EC 4.1.1.37
   4 H+ + UroporphyrinogenIII <-> 4 CO2 + CoproporphyrinogenIII  (cytosol)
   Genes: O3I_RS29490

12. Coproporphyrinogen:oxygen oxidoreductase(decarboxylating) (rxn02303_c0), EC 1.3.3.3
   O2 + 2 H+ + CoproporphyrinogenIII <-> 2 H2O + 2 CO2 + ProtoporphyrinogenIX  (cytosol)
   Genes: O3I_RS09655

13. Protoporphyrinogen-IX:oxygen oxidoreductase (rxn02304_c0), EC 1.3.3.4
   3 O2 + 2 ProtoporphyrinogenIX <-> 6 H2O + 2 Protoporphyrin  (cytosol)
   Genes: O3I_RS29475

14. protoheme ferro-lyase (protoporphyrin-forming) (rxn00224_c0), EC 4.99.1.1
   Protoporphyrin + Fe2+ <-> Heme + 2 H+  (cytosol)
   Genes: O3I_RS27690

15. protoheme IX farnesyltransferase (rxn08707_c0), EC 2.5.1.-
   H2O + Heme + Farnesyldiphosphate <-> PPi + H+ + hemeO  (cytosol)
   Genes: O3I_RS28065

16. L-threonine-O-3-phosphate carboxy-lyase (rxn04385_c0), EC 4.1.1.81
   H+ + L-Threonine phosphate -> CO2 + (R)-1-Aminopropan-2-yl phosphate  (cytosol)
   Genes: O3I_RS11170

17. adenosylcobyric acid:(R)-1-aminopropan-2-yl phosphate ligase (rxn04384_c0), EC 6.3.1.10
   ATP + (R)-1-Aminopropan-2-yl phosphate + Adenosylcobyric acid <-> ADP + Phosphate + H+ + Adenosyl cobinamide phosphate  (cytosol)
   Genes: O3I_RS11145

18. Adenosyl cobinamide kinase (rxn03536_c0), EC 2.7.1.156
   ATP + Adenosyl cobinamide <-> ADP + H+ + Adenosyl cobinamide phosphate  (cytosol)
   Genes: O3I_RS11535

19. Adenosyl cobinamide phosphate guanyltransferase (rxn03537_c0), EC 2.7.7.62
   GTP + Adenosyl cobinamide phosphate <-> PPi + H+ + Adenosylcobinamide-GDP  (cytosol)
   Genes: O3I_RS11535

20. Adenosylcobalamin 5'-phosphate synthase (rxn03538_c0), EC 2.7.8.26
   alpha-Ribazole + Adenosylcobinamide-GDP <-> H+ + GMP + Calomide  (cytosol)
   Genes: O3I_RS11525

21. rxn04413 (rxn04413_c0), EC 2.7.1.156
   GTP + Adenosyl cobinamide <-> GDP + H+ + Adenosyl cobinamide phosphate  (cytosol)
   Genes: O3I_RS11535

22. (S)-4-Amino-5-oxopentanoate 4,5-aminomutase (rxn01629_c0), EC 5.4.3.8
   5-Aminolevulinate <-> L-Glutamate1-semialdehyde  (cytosol)
   Genes: O3I_RS19475 and O3I_RS15215 and O3I_RS17860 and O3I_RS38910 and O3I_RS16945 and O3I_RS17940 and O3I_RS15165 and O3I_RS21580

23. L-glutamate-semialdehyde: NADP+ oxidoreductase(L-glutamyl-tRNA(Glu)-forming) (rxn06591_c0), EC 1.2.1.70
   NADPH + H+ + L-Glutamyl-tRNA-Glu <-> NADP + L-Glutamate1-semialdehyde + tRNA-Glu  (cytosol)
   Genes: O3I_RS38975

24. L-Glutamate:tRNA(Glu) ligase (AMP-forming) (rxn06937_c0), EC 6.1.1.17, 6.1.1.24
   ATP + L-Glutamate + tRNA-Glu -> PPi + AMP + H+ + L-Glutamyl-tRNA-Glu  (cytosol)
   Genes: O3I_RS31880

25. precorrin-8X methylmutase (rxn04052_c0), EC 5.4.1.2, 5.4.99.60
   2 H+ + Cobalt-precorrin 8 <-> Cobyrinate  (cytosol)
   Genes: O3I_RS26805

26. cob(II)yrinic acid-a,c-diamide:FMN oxidoreductase (rxn11650_c0), EC 1.16.8.1
   FMNH2 + 2 Cob(II)yrinate diamide <-> FMN + 3 H+ + 2 Cob(I)yrinate diamide  (cytosol)
   Genes: O3I_RS35190

27. ATP:cob(I)yrinic acid-a,c-diamide Cobeta-adenosyltransferase (rxn03535_c0), EC 2.5.1.17
   ATP + H+ + Cob(I)yrinate diamide <-> Triphosphate + Adenosyl cobyrinate diamide  (cytosol)
   Genes: O3I_RS30830

28. ATP:cobinamide Cobeta-adenosyltransferase (rxn05029_c0), EC 2.5.1.17
   ATP + H+ + Cobinamide <-> Triphosphate + Adenosyl cobinamide  (cytosol)
   Genes: O3I_RS30830

29. adenosylcobyric acid:(R)-1-aminopropan-2-ol ligase (ADP-forming) (rxn05054_c0), EC 6.3.1.10
   ATP + 1-Aminopropan-2-ol + Adenosylcobyric acid <-> ADP + Phosphate + H+ + Adenosyl cobinamide  (cytosol)
   Genes: O3I_RS11145

30. adenosylcobyric acid synthase (glutamine-hydrolysing) (rxn03540_c0), EC 6.3.5.10
   4 H2O + 4 ATP + 4 L-Glutamine + Adenosyl cobyrinate diamide <-> 4 ADP + 4 Phosphate + 4 L-Glutamate + 4 H+ + Adenosylcobyric acid  (cytosol)
   Genes: O3I_RS30870

31. Fe(II):oxygen oxidoreductase (rxn00056_c0), EC 1.16.3.1
   O2 + 4 H+ + 4 Fe2+ <-> 2 H2O + 4 fe3  (cytosol)
   Genes: O3I_RS36720

32. Nicotinate-nucleotide:dimethylbenzimidazole phospho-D-ribosyltransferase (rxn02897_c0), EC 2.4.2.21
   Nicotinate ribonucleotide + Dimethylbenzimidazole <-> H+ + Niacin + alpha-Ribazole 5'-phosphate  (cytosol)
   Genes: O3I_RS11530

33. alpha-ribazole 5-phosphate phosphatase (rxn03150_c0), EC 3.1.3.73
   H2O + alpha-Ribazole 5'-phosphate -> Phosphate + alpha-Ribazole  (cytosol)

34. Precorrin 8X 11,12-methylmutase (rxn03512_c0), EC 5.4.1.2, 5.4.99.61
   3 H+ + Precorrin 8 <-> Hydrogenobyrinate  (cytosol)
   Genes: O3I_RS26805

35. S-Adenosyl-L-methionine:uroporphyrin-III C-methyltransferase (rxn02774_c0), EC 1.3.1.76
   NAD + Precorrin 2 -> NADH + 2 H+ + Sirohydrochlorin  (cytosol)

36. S-Adenosyl-L-methionine:uroporphyrin-III C-methyltransferase (rxn02056_c0), EC 4.99.1.4
   Sirohydrochlorin + Fe2+ -> 2 H+ + Siroheme  (cytosol)

Genes: O3I_RS37940, O3I_RS29490, O3I_RS38055, O3I_RS11145, O3I_RS26810, O3I_RS38970, O3I_RS17790, O3I_RS38965, O3I_RS30830, O3I_RS31880, O3I_RS38945, O3I_RS11170, O3I_RS11535, O3I_RS19475, O3I_RS15215, O3I_RS17860, O3I_RS38910, O3I_RS16945, O3I_RS17940, O3I_RS15165, O3I_RS21580, O3I_RS30870, O3I_RS26805, O3I_RS28065, O3I_RS35190, O3I_RS09655, O3I_RS11525, O3I_RS29475, O3I_RS36720, O3I_RS11530, O3I_RS38975, O3I_RS27690